Terpenoid backbone biosynthesis in Helicobacter pylori oki422
Subsystem of 1382924.3 (emmamglass/PATHGENN), a genome-scale metabolic model of Helicobacter pylori oki422. It holds 10 reactions and 9 genes.
The model file names no subsystems; reactions are grouped by the subsystem or pathway that their identifiers have in BiGG, VMH, KEGG or MetaCyc, so a group may be only a fragment of its pathway.
Identifiers like hpyb:HPOKI102_02445 are KEGG genes, often of other species, which seem to stand in for this genome's matching genes.

1. 2-C-methyl-D-erythritol 2,4-cyclodiphosphate synthase (rxn28646_c), EC 4.6.1.12
   2-C-methyl-D-erythritol2-4-cyclodiphosphate + CMP → 2-phospho-4--cytidine5-diphospho-2-C-methyl-D-erythritol  (cytosol)
   Genes: hpyb:HPOKI102_02445

2. Cdp-Me Kinase (rxn27525_c), EC 2.7.1.148
   4--cytidine5-diphospho-2-C-methyl-D-erythritol + ATP ⇌ ADP + H+ + 2-phospho-4--cytidine5-diphospho-2-C-methyl-D-erythritol  (cytosol)
   Genes: hpyb:HPOKI102_07285

3. (E)-4-hydroxy-3-methylbut-2-en-1-yl-diphosphate:oxidized ferredoxin (rxn32619_c), EC 1.17.7.1
   2 H+ + 2-C-methyl-D-erythritol2-4-cyclodiphosphate + 2 Reducedferredoxin ⇌ H2O + 1-Hydroxy-2-methyl-2-butenyl 4-diphosphate + 2 Oxidizedferredoxin  (cytosol)
   Genes: hpg:HPG27_586

4. (E)-4-hydroxy-3-methylbut-2-en-1-yl diphosphate reductase (rxn26481_c), EC 1.17.1.2
   1-Hydroxy-2-methyl-2-butenyl 4-diphosphate + NADH + H+ → DMAPP + H2O + NAD  (cytosol)
   Genes: hpyf:HPOKI422_05560 or piv:NCTC13079_00754

5. (2E,6E)-farnesyl diphosphate synthetase (rxn38135_c), EC 2.5.1.1
   Isopentenyldiphosphate + DMAPP → PPi + H+ + Geranyldiphosphate  (cytosol)
   Genes: hpyf:HPOKI422_04865

6. (2E,6E)-farnesyl diphosphate synthase (rxn38104_c), EC 2.5.1.10
   Geranyldiphosphate + Isopentenyldiphosphate → PPi + H+ + Farnesyldiphosphate  (cytosol)
   Genes: hpyf:HPOKI422_04865

7. (2E,6E)-Farnesyl-Diphosphate:Isopentenyl-Diphosphate Farnesyltranstransferase (Adding 5 Isopentenyl Units) (rxn09037_c), EC 2.5.1.90
   5 Isopentenyldiphosphate + Farnesyldiphosphate → Farnesylfarnesylgeraniol + 5 PPi + 5 H+  (cytosol)
   Genes: hpyf:HPOKI422_01505

8. (E)-4-hydroxy-3-methylbut-2-en-1-yl diphosphate reductase (rxn19956_c), EC 1.17.1.2
   NADPH + H+ + 1-Hydroxy-2-methyl-2-butenyl 4-diphosphate → H2O + NADP + Isopentenyldiphosphate  (cytosol)
   Genes: hpyf:HPOKI422_05560 or piv:NCTC13079_00754

9. Di-Trans,Poly-Cis-Decaprenyl-Diphosphate:Isopentenyl-Diphosphate (rxn32376_c), EC 2.5.1.31
   trans,trans,cis-Geranylgeranyl diphosphate + 7 Isopentenyldiphosphate → 7 PPi + 7 H+ + Bactoprenyl diphosphate  (cytosol)
   Genes: hpyb:HPOKI102_06480

10. 1-Deoxy-D-xylulose-5-phosphate isomeroreductase (rxn19646_c), EC 1.1.1.267
   2-C-methyl-D-erythritol4-phosphate + NADP ⇌ NADPH + H+ + 1-deoxy-D-xylulose5-phosphate  (cytosol)
   Genes: hpyc:HPOKI112_01385